Membrane Metabolism in Hydrotalea flava
Subsystem of EMBL GEMs Hydrotalea flava, a genome-scale metabolic model of Hydrotalea flava. It holds 10 reactions.
The model file names no subsystems; reactions are grouped by the subsystem or pathway that their identifiers have in BiGG, VMH, KEGG or MetaCyc, so a group may be only a fragment of its pathway.

1. FASm220
   3 H+ + (S)-Methylmalonyl-CoA + 2 NADPH + Arachidic acid → CO2 + CoA + H2O + 2 NADP+ + Methyl behenic acid  (cytosol)

2. FASm240
   3 H+ + (S)-Methylmalonyl-CoA + 2 NADPH + Methyl behenic acid → CO2 + CoA + H2O + 2 NADP+ + Dimethyl lignoceric acid  (cytosol)

3. FASm260
   3 H+ + (S)-Methylmalonyl-CoA + 2 NADPH + Dimethyl lignoceric acid → CO2 + CoA + H2O + 2 NADP+ + Tri-methyl hexacosanoate  (cytosol)

4. FASm280
   3 H+ + (S)-Methylmalonyl-CoA + 2 NADPH + Tri-methyl hexacosanoate → CO2 + CoA + H2O + 2 NADP+ + Tetra-methyl octacosanoate  (cytosol)

5. PDIMAS
   2 H+ + 2 Tetra-methyl octacosanoate + Phthiocerol A → 2 H2O + Phthiocerol dimycocerosate A (Mtb)  (cytosol)

6. GGLUCT2
   5 L Glutamyl L alanine → L-Alanine + 5-Oxoproline  (cytosol)

7. PREPTHS
   14 H+ + 2 Malonyl-CoA + 2 (S)-Methylmalonyl-CoA + 10 NADPH + Eicosanoyl-ACP (n-C20:0) → 2 CO2 + 4 CoA + 5 H2O + 10 NADP+ + Phthiocerol precursor bound ACP  (cytosol)

8. PREPHACPH
   H2O + Phthiocerol precursor bound ACP → Acyl carrier protein + H+ + Phthiocerol precursor  (cytosol)

9. PHTHDLS
   H+ + Phthiocerol precursor → CO2 + Phthiodolone  (cytosol)

10. PHTHS
   S-Adenosyl-L-methionine + NADPH + Phthiodolone → S-Adenosyl-L-homocysteine + NADP+ + Phthiocerol A  (cytosol)